A KEGG organism pathway
Organism: Equus caballus (horse) (Eukaryotes > Animals > Mammals > Perissodactyla) (part 6 of 15)
Derived from the reference map by orthology, which does not show that the pathway is active here.

## Reaction sequence 67
2) 3-Phosphonooxypyruvate <=> O-Phospho-L-serine. O-Phospho-L-serine + 2-Oxoglutarate <=> 3-Phosphonooxypyruvate + L-Glutamate (R04173, EC 2.6.1.52). Catalysed by phosphoserine aminotransferase: PSAT1 (100061380).
3) O-Phospho-L-serine <=> L-Serine. O-Phospho-L-serine + H2O <=> L-Serine + Orthophosphate (R00582, EC 3.1.3.3). Catalysed by phosphoserine phosphatase: PSPH (100061297).

## Reaction sequence 68
1) L-Glutamate <=> 4-Aminobutanoate. L-Glutamate <=> 4-Aminobutanoate + CO2 (R00261, EC 4.1.1.15). Catalysed by glutamate decarboxylase: GAD1 (100052860), GAD2 (100055419), 100055638, GAD2 (111772328).
2) 4-Aminobutanoate <=> Succinate semialdehyde. 4-Aminobutanoate + 2-Oxoglutarate <=> Succinate semialdehyde + L-Glutamate (R01648, EC 2.6.1.19). Catalysed by 4-aminobutyrate aminotransferase / (S)-3-amino-2-methylpropionate transaminase: ABAT (100051470).
3) Succinate semialdehyde <=> Succinate. Succinate semialdehyde + NAD+ + H2O <=> Succinate + NADH + H+ (R00713, EC 1.2.1.24). Catalysed by succinate-semialdehyde dehydrogenase: ALDH5A1 (100067559).

## Reaction sequence 69
1) Dimethylallyl diphosphate + Isopentenyl diphosphate <=> Geranyl diphosphate. Dimethylallyl diphosphate + Isopentenyl diphosphate <=> Diphosphate + Geranyl diphosphate (R01658, EC 2.5.1.1). Catalysed by farnesyl diphosphate synthase: FDPS (100063641); geranylgeranyl diphosphate synthase, type III: GGPS1 (100050954).
2) Geranyl diphosphate + Isopentenyl diphosphate <=> trans,trans-Farnesyl diphosphate. Geranyl diphosphate + Isopentenyl diphosphate <=> Diphosphate + trans,trans-Farnesyl diphosphate (R02003, EC 2.5.1.10). Catalysed by farnesyl diphosphate synthase: FDPS; geranylgeranyl diphosphate synthase, type III: GGPS1.
3) trans,trans-Farnesyl diphosphate + Isopentenyl diphosphate <=> Geranylgeranyl diphosphate. trans,trans-Farnesyl diphosphate + Isopentenyl diphosphate <=> Diphosphate + Geranylgeranyl diphosphate (R02061, EC 2.5.1.29). Catalysed by geranylgeranyl diphosphate synthase, type III: GGPS1.

## Reaction sequence 70
1) 1D-myo-Inositol 1,3,4-trisphosphate <=> 1D-myo-Inositol 1,3,4,6-tetrakisphosphate. ATP + 1D-myo-Inositol 1,3,4-trisphosphate <=> ADP + 1D-myo-Inositol 1,3,4,6-tetrakisphosphate (R03429, EC 2.7.1.159). Catalysed by inositol-1,3,4-trisphosphate 5/6-kinase / inositol-tetrakisphosphate 1-kinase: ITPK1 (100063828), 111770385.
2) 1D-myo-Inositol 1,3,4,6-tetrakisphosphate <=> 1D-myo-Inositol 1,3,4,5,6-pentakisphosphate. ATP + 1D-myo-Inositol 1,3,4,6-tetrakisphosphate <=> ADP + 1D-myo-Inositol 1,3,4,5,6-pentakisphosphate (R03478, EC 2.7.1.140). Catalysed by inositol-polyphosphate multikinase: IPMK (100072153).
3) 1D-myo-Inositol 1,3,4,5,6-pentakisphosphate <=> Phytic acid. Phytic acid + ADP <=> 1D-myo-Inositol 1,3,4,5,6-pentakisphosphate + ATP (R05202, EC 2.7.1.158). Catalysed by inositol-pentakisphosphate 2-kinase: IPPK (100055987).

## Reaction sequence 71
1) (Gal)2 (GlcA)1 (Xyl)1 (Ser)1 <=> (Gal)2 (GalNAc)1 (GlcA)1 (Xyl)1 (Ser)1. UDP-N-acetyl-D-galactosamine + G00157 <=> UDP + G00158 (R05929, EC 2.4.1.174). Catalysed by chondroitin sulfate N-acetylgalactosaminyltransferase 1/2: CSGALNACT2 (100050200), CSGALNACT1 (100052192).
2) (Gal)2 (GalNAc)1 (GlcA)1 (Xyl)1 (Ser)1 <=> (Gal)2 (GalNAc)1 (GlcA)2 (Xyl)1 (Ser)1. UDP-D-glucuronate + G00158 <=> UDP + G00159 (R05931, EC 2.4.1.226). Catalysed by chondroitin polymerizing factor: CHPF (100059511); chondroitin sulfate synthase: CHSY1 (100057477), CHSY3 (100072984).
3) (Gal)2 (GalNAc)1 (GlcA)2 (Xyl)1 (Ser)1 <=> (Gal)2 (GalNAc)2 (GlcA)2 (Xyl)1 (Ser)1. UDP-N-acetyl-D-galactosamine + G00159 <=> UDP + G00160 (R05932, EC 2.4.1.175). Catalysed by chondroitin polymerizing factor: CHPF; chondroitin sulfate synthase: CHSY1, CHSY3.

## Reaction sequence 72
1) (Gal)2 (GlcA)1 (Xyl)1 (Ser)1 <=> (Gal)2 (GlcA)1 (GlcNAc)1 (Xyl)1 (Ser)1. UDP-N-acetyl-D-glucosamine + G00157 <=> UDP + G00162 (R05930, EC 2.4.1.223). Catalysed by alpha-1,4-N-acetylglucosaminyltransferase EXTL2: EXTL2 (100050181); alpha-1,4-N-acetylglucosaminyltransferase EXTL3: EXTL3 (100054778).
2) (Gal)2 (GlcA)1 (GlcNAc)1 (Xyl)1 (Ser)1 <=> (Gal)2 (GlcA)2 (GlcNAc)1 (Xyl)1 (Ser)1. UDP-D-glucuronate + G00162 <=> UDP + G00163 (R05935, EC 2.4.1.225). Catalysed by glucuronyl/N-acetylglucosaminyl transferase EXT1: EXT1 (100056983); glucuronyl/N-acetylglucosaminyl transferase EXT2: EXT2 (100055879).
3) (Gal)2 (GlcA)2 (GlcNAc)1 (Xyl)1 (Ser)1 <=> (Gal)2 (GlcA)2 (GlcNAc)2 (Xyl)1 (Ser)1. UDP-N-acetyl-D-glucosamine + G00163 <=> UDP + G00164 (R05936, EC 2.4.1.224). Catalysed by alpha-1,4-N-acetylglucosaminyltransferase EXTL1: EXTL1 (100071242); alpha-1,4-N-acetylglucosaminyltransferase EXTL3: EXTL3.

## Reaction sequence 73
1) L-Arginine <=> Guanidinoacetate. L-Arginine + Glycine <=> L-Ornithine + Guanidinoacetate (R00565, EC 2.1.4.1). Catalysed by glycine amidinotransferase: GATM (100070511).
2) Guanidinoacetate <=> Creatine. S-Adenosyl-L-methionine + Guanidinoacetate <=> S-Adenosyl-L-homocysteine + Creatine (R01883, EC 2.1.1.2). Catalysed by guanidinoacetate N-methyltransferase: GAMT (100068840).
3) Creatine <=> Phosphocreatine. ATP + Creatine <=> ADP + Phosphocreatine (R01881, EC 2.7.3.2). Catalysed by creatine kinase: CKB (100055201), CKMT1B (100056283), CKMT2 (100073253); creatine kinase M-type: CKM (100065641).
4) Phosphocreatine <=> Creatinine. Phosphocreatine <=> Creatinine + Orthophosphate (R07420). Non-enzymatic.

## Reaction sequence 74
1) Cholic acid <=> Choloyl-CoA. ATP + Cholic acid + CoA <=> AMP + Diphosphate + Choloyl-CoA (R02794, EC 6.2.1.7). Catalysed by solute carrier family 27 (fatty acid transporter), member 5: SLC27A5.
2) Choloyl-CoA <=> Taurocholate. Choloyl-CoA + Taurine <=> CoA + Taurocholate (R03720, EC 2.3.1.65). Catalysed by bile acid-CoA:amino acid N-acyltransferase: BAAT, ACNAT.
3) From the product of step 1: Choloyl-CoA <=> Glycocholate. Choloyl-CoA + Glycine <=> CoA + Glycocholate (R03718, EC 2.3.1.65). Catalysed by bile acid-CoA:amino acid N-acyltransferase: BAAT, ACNAT.

## Reaction sequence 75
1) L-Glutamate <=> L-Glutamyl 5-phosphate. ATP + L-Glutamate <=> ADP + L-Glutamyl 5-phosphate (R00239, EC 2.7.2.11). Catalysed by delta-1-pyrroline-5-carboxylate synthetase: ALDH18A1 (100061213).
2) L-Glutamyl 5-phosphate <=> L-Glutamate 5-semialdehyde. L-Glutamate 5-semialdehyde + Orthophosphate + NADP+ <=> L-Glutamyl 5-phosphate + NADPH + H+ (R03313, EC 1.2.1.41). Catalysed by delta-1-pyrroline-5-carboxylate synthetase: ALDH18A1.
3) L-Glutamate 5-semialdehyde <=> (S)-1-Pyrroline-5-carboxylate. L-Glutamate 5-semialdehyde <=> (S)-1-Pyrroline-5-carboxylate + H2O (R03314). Non-enzymatic.
4) (S)-1-Pyrroline-5-carboxylate <=> L-Proline. Reaction R01251 (PYCR1, PYCR2, PYCR3), as in step 3 of reaction sequence 65.

## Reaction sequence 76
1) Triacylglycerol <=> 1,2-Diacyl-sn-glycerol. Triacylglycerol + H2O <=> 1,2-Diacyl-sn-glycerol + Fatty acid (R02250, EC 3.1.1.3). Catalysed by bile salt-stimulated lipase: CEL (100066592); patatin-like phospholipase domain-containing protein 3: PNPLA3 (100050604); pancreatic triacylglycerol lipase: PNLIP (100034202); pancreatic lipase-related protein 1: PNLIPRP1 (100067744); pancreatic lipase-related protein 2: PNLIPRP2 (100033913); pancreatic lipase-related protein 3: PNLIPRP3 (100067785); gastric triacylglycerol lipase: 100062284, 100071675, 111771795, 111771944; patatin-like phospholipase domain-containing protein 2: PNPLA2 (100146758); hepatic triacylglycerol lipase: LIPC (100068346); endothelial lipase: LIPG (100053762).
2) 1,2-Diacyl-sn-glycerol <=> 1-Acylglycerol. 1,2-Diacyl-sn-glycerol + H2O <=> 1-Acylglycerol + Fatty acid (R02687, EC 3.1.1.3). Catalysed by bile salt-stimulated lipase: CEL; patatin-like phospholipase domain-containing protein 3: PNPLA3; pancreatic triacylglycerol lipase: PNLIP; pancreatic lipase-related protein 1: PNLIPRP1; pancreatic lipase-related protein 2: PNLIPRP2; pancreatic lipase-related protein 3: PNLIPRP3; gastric triacylglycerol lipase: 100062284, 100071675, 111771795, 111771944; patatin-like phospholipase domain-containing protein 2: PNPLA2; hepatic triacylglycerol lipase: LIPC; endothelial lipase: LIPG.
3) 1-Acylglycerol <=> Glycerol. 1-Acylglycerol + H2O <=> Glycerol + Fatty acid (R01351, EC 3.1.1.23). Catalysed by acylglycerol lipase: MGLL (100053785); abhydrolase domain-containing protein 16A: ABHD16A (100058736).

## Reaction sequence 77
1) Propanoyl-CoA <=> (S)-Methylmalonyl-CoA. ATP + Propanoyl-CoA + HCO3- <=> ADP + Orthophosphate + (S)-Methylmalonyl-CoA (R01859, EC 6.4.1.3). Catalysed by propionyl-CoA carboxylase alpha subunit: PCCA (100062251); propionyl-CoA carboxylase beta subunit: PCCB (100065950).
2) (S)-Methylmalonyl-CoA <=> (R)-Methylmalonyl-CoA. (R)-Methylmalonyl-CoA <=> (S)-Methylmalonyl-CoA (R02765, EC 5.1.99.1). Catalysed by methylmalonyl-CoA/ethylmalonyl-CoA epimerase: MCEE (100059601).
3) (R)-Methylmalonyl-CoA <=> Succinyl-CoA (R00833, EC 5.4.99.2). Catalysed by methylmalonyl-CoA mutase: MMUT (100055925).

## Reaction sequence 78
1) Choline <=> Betaine aldehyde. Choline + Acceptor <=> Betaine aldehyde + Reduced acceptor (R01025, EC 1.1.99.1). Catalysed by choline dehydrogenase: CHDH (100059455).
2) Betaine aldehyde <=> Betaine. Betaine aldehyde + NAD+ + H2O <=> Betaine + NADH + 2 H+ (R02565, EC 1.2.1.8). Catalysed by aldehyde dehydrogenase family 7 member A1: ALDH7A1. Alternatively: Betaine aldehyde + NADP+ + H2O <=> Betaine + NADPH + 2 H+ (R02566, EC 1.2.1.8). Catalysed by aldehyde dehydrogenase family 7 member A1: ALDH7A1.

## Reaction sequence 79
1) Lactosylceramide <=> GM3. CMP-N-acetylneuraminate + Lactosylceramide <=> CMP + GM3 (R05937, EC 2.4.3.9). Catalysed by lactosylceramide alpha-2,3-sialyltransferase (sialyltransferase 9): ST3GAL5 (100067118), 111771968, 111771995.
2) GM3 <=> GD3. CMP-N-acetylneuraminate + GM3 <=> CMP + GD3 (R05940, EC 2.4.3.8). Catalysed by alpha-N-acetylneuraminate alpha-2,8-sialyltransferase (sialyltransferase 8A): ST8SIA1 (100064415), ST8SIA1 (111772030), 111772221, 111772374.
3) GD3 <=> GT3. CMP-N-acetylneuraminate + GD3 <=> CMP + GT3 (R05947, EC 2.4.3.8). Catalysed by alpha-N-acetyl-neuraminate alpha-2,8-sialyltransferase (sialyltransferase 8E): ST8SIA5 (100068868); alpha-N-acetylneuraminate alpha-2,8-sialyltransferase (sialyltransferase 8A): ST8SIA1, 111772221, 111772374.

## Reaction sequence 80
1) Choline <=> Choline phosphate. ATP + Choline <=> ADP + Choline phosphate (R01021, EC 2.7.1.32). Catalysed by choline/ethanolamine kinase: CHKB (100055480), CHKA (100059839).
2) Choline phosphate <=> CDP-choline. CTP + Choline phosphate <=> Diphosphate + CDP-choline (R01890, EC 2.7.7.15). Catalysed by choline-phosphate cytidylyltransferase: PCYT1B (100052163), PCYT1A (100060318).
3) CDP-choline <=> Phosphatidylcholine. CDP-choline + 1,2-Diacyl-sn-glycerol <=> CMP + Phosphatidylcholine (R01321, EC 2.7.8.2). Catalysed by diacylglycerol cholinephosphotransferase: CHPT1 (106782693); choline/ethanolamine phosphotransferase: CEPT1 (100062845).

## Reaction sequence 81
1) Phosphatidylethanolamine <=> Phosphatidyl-N-methylethanolamine. S-Adenosyl-L-methionine + Phosphatidylethanolamine <=> S-Adenosyl-L-homocysteine + Phosphatidyl-N-methylethanolamine (R02056, EC 2.1.1.17). Catalysed by phosphatidylethanolamine/phosphatidyl-N-methylethanolamine N-methyltransferase: PEMT (100050945).
2) Phosphatidyl-N-methylethanolamine <=> Phosphatidyl-N-dimethylethanolamine. S-Adenosyl-L-methionine + Phosphatidyl-N-methylethanolamine <=> S-Adenosyl-L-homocysteine + Phosphatidyl-N-dimethylethanolamine (R03424, EC 2.1.1.71). Catalysed by phosphatidylethanolamine/phosphatidyl-N-methylethanolamine N-methyltransferase: PEMT.
3) Phosphatidyl-N-dimethylethanolamine <=> Phosphatidylcholine. S-Adenosyl-L-methionine + Phosphatidyl-N-dimethylethanolamine <=> S-Adenosyl-L-homocysteine + Phosphatidylcholine (R01320, EC 2.1.1.71). Catalysed by phosphatidylethanolamine/phosphatidyl-N-methylethanolamine N-methyltransferase: PEMT.

## Reaction sequence 82
1) Ethanolamine <=> Ethanolamine phosphate. ATP + Ethanolamine <=> ADP + Ethanolamine phosphate (R01468, EC 2.7.1.82). Catalysed by ethanolamine kinase: ETNK2 (100054205), ETNK1 (100068424); choline/ethanolamine kinase: CHKB, CHKA.
2) Ethanolamine phosphate <=> CDP-ethanolamine. CTP + Ethanolamine phosphate <=> Diphosphate + CDP-ethanolamine (R02038, EC 2.7.7.14). Catalysed by ethanolamine-phosphate cytidylyltransferase: PCYT2 (100055008).
3) CDP-ethanolamine <=> Phosphatidylethanolamine. CDP-ethanolamine + 1,2-Diacyl-sn-glycerol <=> CMP + Phosphatidylethanolamine (R02057, EC 2.7.8.1). Catalysed by ethanolaminephosphotransferase: SELENOI (100055703); choline/ethanolamine phosphotransferase: CEPT1.

## Reaction sequence 83 (genes listed for only part of it)
1) D-Glucose 1-phosphate <=> UDP-glucose. Reaction R00289 (UGP2), as in step 1 of reaction sequence 27.
2) UDP-glucose <=> Amylose. UDP-glucose + Amylose <=> UDP + Amylose (R00292, EC 2.4.1.11). Catalysed by glycogen synthase: GYS1 (100054723), GYS2 (100064264); glycogenin: GYG1 (100058811), GYG2 (100064536).
3) From the substrate of step 1: D-Glucose 1-phosphate <=> ADP-glucose. Reaction R00948. No gene is listed for this step.
4) ADP-glucose <=> Amylose. Reaction R02421. No gene is listed for this step.
5) Amylose <=> Starch (R02110, EC 2.4.1.18). Catalysed by 1,4-alpha-glucan branching enzyme: GBE1 (100034152).

## Reaction sequence 84
1) Betaine <=> N,N-Dimethylglycine. Betaine + L-Homocysteine <=> N,N-Dimethylglycine + L-Methionine (R02821, EC 2.1.1.5). Catalysed by betaine-homocysteine S-methyltransferase: BHMT (100073265).
2) N,N-Dimethylglycine <=> Sarcosine. N,N-Dimethylglycine + Tetrahydrofolate + Electron-transferring flavoprotein <=> Sarcosine + 5,10-Methylenetetrahydrofolate + Reduced electron-transferring flavoprotein (R01565, EC 1.5.8.4). Catalysed by dimethylglycine dehydrogenase: DMGDH (100073267).
3) Sarcosine <=> Glycine. Sarcosine + Tetrahydrofolate + Electron-transferring flavoprotein <=> Glycine + 5,10-Methylenetetrahydrofolate + Reduced electron-transferring flavoprotein (R00611, EC 1.5.8.3). Catalysed by sarcosine dehydrogenase: SARDH (100069193).

## Reaction sequence 85
1) D-Mannose <=> D-Mannose 6-phosphate. ATP + D-Mannose <=> ADP + D-Mannose 6-phosphate (R01326, EC 2.7.1.1). Catalysed by hexokinase: HK2, HK3, HKDC1, HK1.
2) D-Mannose 6-phosphate <=> D-Mannose 1-phosphate (R01818, EC 5.4.2.8). Catalysed by phosphomannomutase: PMM1 (100055891), PMM2 (100057523).
3) D-Mannose 1-phosphate <=> GDP-mannose. GTP + D-Mannose 1-phosphate <=> Diphosphate + GDP-mannose (R00885, EC 2.7.7.13). Catalysed by mannose-1-phosphate guanylyltransferase: GMPPA (100059471), GMPPB (100062712).

## Reaction sequence 86 (genes listed for only part of it)
1) Putrescine <=> N-Acetylputrescine. Reaction R01156. No gene is listed for this step.
2) N-Acetylputrescine <=> N4-Acetylaminobutanal. N-Acetylputrescine + H2O + Oxygen <=> N4-Acetylaminobutanal + Ammonia + Hydrogen peroxide (R04025, EC 1.4.3.4). Catalysed by monoamine oxidase: MAOA (100033867), MAOB (100033868).
3) N4-Acetylaminobutanal <=> 4-Acetamidobutanoate. N4-Acetylaminobutanal + NAD+ + H2O <=> 4-Acetamidobutanoate + NADH + H+ (R05050, EC 1.2.1.3). Catalysed by aldehyde dehydrogenase (NAD+): ALDH1B1 (100055111), ALDH16A1 (100055479), ALDH2 (100057622), ALDH3A2 (100073165); aldehyde dehydrogenase family 9 member A1: ALDH9A1 (100060577); aldehyde dehydrogenase family 7 member A1: ALDH7A1.
4) 4-Acetamidobutanoate <=> 4-Aminobutanoate. Reaction R01987. No gene is listed for this step.

## Reaction sequence 87
1) N-Acylsphingosine <=> Glucosylceramide. UDP-glucose + N-Acylsphingosine <=> UDP + Glucosylceramide (R01497, EC 2.4.1.80). Catalysed by ceramide glucosyltransferase: UGCG (100057611).
2) Glucosylceramide <=> Lactosylceramide. Glucosylceramide + UDP-alpha-D-galactose <=> Lactosylceramide + UDP (R03354, EC 2.4.1.274). Catalysed by beta-1,4-galactosyltransferase 6: B4GALT6 (100052209); beta-1,4-galactosyltransferase 5: B4GALT5 (100071419).

## Reaction sequence 88
1) L-Glutamate <=> gamma-L-Glutamyl-L-cysteine. ATP + L-Glutamate + L-Cysteine <=> ADP + Orthophosphate + gamma-L-Glutamyl-L-cysteine (R00894, EC 6.3.2.2). Catalysed by glutamate---cysteine ligase catalytic subunit: GCLC (100056731); glutamate---cysteine ligase regulatory subunit: GCLM (100058894).
2) gamma-L-Glutamyl-L-cysteine <=> Glutathione. ATP + gamma-L-Glutamyl-L-cysteine + Glycine <=> ADP + Orthophosphate + Glutathione (R00497, EC 6.3.2.3). Catalysed by glutathione synthase: GSS (100069411).

## Reaction sequence 89
1) 7-Dehydrocholesterol <=> Vitamin D3. 7-Dehydrocholesterol + hn <=> Vitamin D3 (R03311). Non-enzymatic.
2) Vitamin D3 <=> Calcidiol. Calcidiol + [Oxidized NADPH---hemoprotein reductase] + H2O <=> Vitamin D3 + [Reduced NADPH---hemoprotein reductase] + Oxygen (R03611, EC 1.14.14.24). Catalysed by vitamin D 25-hydroxylase: CYP2R1 (100146381).
3) Calcidiol <=> Calcitriol. Calcidiol + 2 Reduced adrenal ferredoxin + 2 H+ + Oxygen <=> Calcitriol + Oxidized adrenal ferredoxin + H2O (R03610, EC 1.14.15.18). Catalysed by calcidiol 1-monooxygenase (25-hydroxyvitamin D3 1alpha-hydroxylase): CYP27B1 (100034100).

## Reaction sequence 90
1) Sphingosine <=> Sphingosine 1-phosphate. Sphingosine + ATP <=> Sphingosine 1-phosphate + ADP (R01926, EC 2.7.1.91). Catalysed by sphingosine kinase: SPHK2 (100054066), SPHK1 (100058875).
2) Sphingosine 1-phosphate <=> Ethanolamine phosphate. Sphingosine 1-phosphate <=> Ethanolamine phosphate + Hexadecenal (R06516, EC 4.1.2.27). Catalysed by sphinganine-1-phosphate aldolase: SGPL1 (100072755).

## Reaction sequence 91
1) Lactosylceramide <=> Globotriaosylceramide. UDP-D-galactose + Lactosylceramide <=> UDP + Globotriaosylceramide (R05960, EC 2.4.1.228). Catalysed by lactosylceramide 4-alpha-galactosyltransferase: A4GALT (102150730).
2) Globotriaosylceramide <=> Globoside. UDP-N-acetyl-D-galactosamine + Globotriaosylceramide <=> UDP + Globoside (R05962, EC 2.4.1.79). Catalysed by galactosylgalactosylglucosylceramide beta-D-acetylgalactosaminyltransferase: B3GALNT1 (100062101).

## Reaction sequence 92
1) Lactosylceramide <=> Lc3Cer. UDP-N-acetyl-D-glucosamine + Lactosylceramide <=> UDP + Lc3Cer (R05971, EC 2.4.1.206). Catalysed by beta-1,3-N-acetylglucosaminyltransferase 5: B3GNT5 (100058694).
2) Lc3Cer <=> Lc4Cer. UDP-D-galactose + Lc3Cer <=> UDP + Lc4Cer (R06006, EC 2.4.1.86). Catalysed by beta-1,3-galactosyltransferase 5: B3GALT5 (100051491); beta-1,3-galactosyltransferase 1: B3GALT1 (100052244); beta-1,3-galactosyltransferase 2: B3GALT2 (100051213).

## Reaction sequence 93
1) Starch <=> D-Glucose 1-phosphate. Starch + Orthophosphate <=> Amylose + D-Glucose 1-phosphate (R02111, EC 2.4.1.1). Catalysed by glycogen phosphorylase: PYGM (100050345), PYGB (100057085), PYGL (100066726); glycogen debranching enzyme: AGL (100050695).
2) D-Glucose 1-phosphate <=> D-Glucose 6-phosphate (R08639, EC 5.4.2.2). Catalysed by phosphoglucomutase: PGM1 (100069980).

## Reaction sequence 94
1) Octanoyl-[acp] <=> [Glycine cleavage system H]-N6-octanoyl-L-lysine. Octanoyl-[acp] + Glycine cleavage system H <=> [Glycine cleavage system H]-N6-octanoyl-L-lysine + Acyl-carrier protein (R12428, EC 2.3.1.181). Catalysed by lipoyl(octanoyl) transferase 2: LIPT2 (100065109).
2) [Glycine cleavage system H]-N6-octanoyl-L-lysine <=> Dihydrolipoylprotein. [Glycine cleavage system H]-N6-octanoyl-L-lysine + [Fe-S] cluster scaffold protein carrying a [4Fe-4S]2+ cluster + 2 S-Adenosyl-L-methionine + 2 Reduced [2Fe-2S] ferredoxin + 8 H+ <=> Dihydrolipoylprotein + [Fe-S] cluster scaffold protein + 2 Hydrogen sulfide + 4 Fe2+ + 2 L-Methionine + 2 5'-Deoxyadenosine + 2 Oxidized [2Fe-2S] ferredoxin (R12424, EC 2.8.1.8). Catalysed by lipoyl synthase: LIAS (100055115).

## Reaction sequence 95
1) GDP-mannose <=> GDP-4-dehydro-6-deoxy-D-mannose. GDP-mannose <=> GDP-4-dehydro-6-deoxy-D-mannose + H2O (R00888, EC 4.2.1.47). Catalysed by GDPmannose 4,6-dehydratase: GMDS (100057325).
2) GDP-4-dehydro-6-deoxy-D-mannose <=> GDP-L-fucose. GDP-L-fucose + NADP+ <=> GDP-4-dehydro-6-deoxy-D-mannose + NADPH + H+ (R05692, EC 1.1.1.271). Catalysed by GDP-L-fucose synthase: GFUS (100063484).

## Reaction sequence 96
1) L-Fucose <=> L-Fucose 1-phosphate. ATP + L-Fucose <=> ADP + L-Fucose 1-phosphate (R03161, EC 2.7.1.52). Catalysed by fucokinase: FCSK (100054844).
2) L-Fucose 1-phosphate <=> GDP-L-fucose. GTP + L-Fucose 1-phosphate <=> Diphosphate + GDP-L-fucose (R01951, EC 2.7.7.30). Catalysed by fucose-1-phosphate guanylyltransferase: FPGT (100533993).

## Reaction sequence 97 (genes listed for only part of it)
1) D-Ribulose 1,5-bisphosphate <=> 2-Phosphoglycolate + 3-Phospho-D-glycerate. Reaction R03140. No gene is listed for this step.
2) 2-Phosphoglycolate <=> Glycolate. 2-Phosphoglycolate + H2O <=> Glycolate + Orthophosphate (R01334, EC 3.1.3.18). Catalysed by phosphoglycolate phosphatase: PGP (106781564).
3) Glycolate + Oxygen <=> Glyoxylate + Hydrogen peroxide (R00475, EC 1.1.3.15). Catalysed by (S)-2-hydroxy-acid oxidase: HAO1 (100051628), HAO2 (100066884).
4) Hydrogen peroxide => Oxygen. 2 Hydrogen peroxide <=> Oxygen + 2 H2O (R00009, EC 1.11.1.6). Catalysed by catalase: CAT (100060647).
5) From the product of step 3: Glyoxylate + L-Glutamate <=> 2-Oxoglutarate + Glycine. Glycine + 2-Oxoglutarate <=> Glyoxylate + L-Glutamate (R00372, EC 2.6.1.44). Catalysed by alanine-glyoxylate transaminase / (R)-3-amino-2-methylpropionate-pyruvate transaminase: AGXT2 (100053849); alanine-glyoxylate transaminase / serine-glyoxylate transaminase / serine-pyruvate transaminase: AGXT (100067459).
- Alternative to step 5: Glyoxylate <=> Glycine. L-Alanine + Glyoxylate <=> Pyruvate + Glycine (R00369, EC 2.6.1.44). Catalysed by alanine-glyoxylate transaminase / (R)-3-amino-2-methylpropionate-pyruvate transaminase: AGXT2; alanine-glyoxylate transaminase / serine-glyoxylate transaminase / serine-pyruvate transaminase: AGXT.
6) Glycine <=> L-Serine. Reaction R00945 (SHMT2, SHMT1), as in step 1 of reaction sequence 43.
7) L-Serine + Glyoxylate <=> Hydroxypyruvate + Glycine (R00588, EC 2.6.1.45). Catalysed by alanine-glyoxylate transaminase / serine-glyoxylate transaminase / serine-pyruvate transaminase: AGXT.
8) Hydroxypyruvate <=> D-Glycerate. D-Glycerate + NAD+ <=> Hydroxypyruvate + NADH + H+ (R01388, EC 1.1.1.81). Catalysed by glyoxylate/hydroxypyruvate reductase: GRHPR (100066566). Alternatively: D-Glycerate + NADP+ <=> Hydroxypyruvate + NADPH + H+ (R01392, EC 1.1.1.79, 1.1.1.81). Catalysed by glyoxylate/hydroxypyruvate reductase: GRHPR.
9) D-Glycerate <=> 3-Phospho-D-glycerate. Reaction R01514. No gene is listed for this step.
10) From the product of step 7: Glycine <=> Ammonia. Reaction R01221 (GLDC, DLD, AMT, GCSH), as in step 4 of reaction sequence 59.

## Reaction sequence 98 (genes listed for only part of it)
1) GTP <=> Formamidopyrimidine nucleoside triphosphate. Reaction R00428 (GCH1), as in step 1 of reaction sequence 35.
2) Formamidopyrimidine nucleoside triphosphate <=> 2,5-Diaminopyrimidine nucleoside triphosphate. Reaction R05046 (GCH1), as in step 2 of reaction sequence 35.
3) 2,5-Diaminopyrimidine nucleoside triphosphate <=> 2,5-Diamino-6-(5'-triphosphoryl-3',4'-trihydroxy-2'-oxopentyl)-amino-4-oxopyrimidine. Reaction R05048 (GCH1), as in step 3 of reaction sequence 35.
4) 2,5-Diamino-6-(5'-triphosphoryl-3',4'-trihydroxy-2'-oxopentyl)-amino-4-oxopyrimidine <=> 7,8-Dihydroneopterin 3'-triphosphate. Reaction R04639 (GCH1), as in step 4 of reaction sequence 35.
5) 7,8-Dihydroneopterin 3'-triphosphate <=> Dihydroneopterin phosphate. Reaction R04638. No gene is listed for this step.
6) Dihydroneopterin phosphate <=> 7,8-Dihydroneopterin. Reaction R04621. No gene is listed for this step.
- Alternative to steps 5-6: 7,8-Dihydroneopterin 3'-triphosphate <=> 7,8-Dihydroneopterin. 7,8-Dihydroneopterin 3'-triphosphate + 3 H2O <=> 7,8-Dihydroneopterin + 3 Orthophosphate (R04620, EC 3.1.3.1). Catalysed by alkaline phosphatase: ALPL (100058275), 100064555, 100064588, 100146530.
7) 7,8-Dihydroneopterin <=> 6-(Hydroxymethyl)-7,8-dihydropterin. Reaction R03504. No gene is listed for this step.
8) 6-(Hydroxymethyl)-7,8-dihydropterin <=> 6-Hydroxymethyl-7,8-dihydropterin diphosphate. Reaction R03503. No gene is listed for this step.
9) From the product of step 7: 6-(Hydroxymethyl)-7,8-dihydropterin <=> Dihydropteroate. Reaction R03066. No gene is listed for this step.
10) From the product of step 8: 6-Hydroxymethyl-7,8-dihydropterin diphosphate <=> Dihydropteroate. Reaction R03067. No gene is listed for this step.
11) Dihydropteroate <=> Dihydrofolate. ATP + Dihydropteroate + L-Glutamate <=> ADP + Orthophosphate + Dihydrofolate (R02237, EC 6.3.2.17). Catalysed by folylpolyglutamate synthase: FPGS (100070426).
12) Dihydrofolate <=> Tetrahydrofolate. Tetrahydrofolate + NAD+ <=> Dihydrofolate + NADH + H+ (R00936, EC 1.5.1.3). Catalysed by dihydrofolate reductase: DHFR (100073256). Alternatively: Tetrahydrofolate + NADP+ <=> Dihydrofolate + NADPH + H+ (R00939, EC 1.5.1.3). Catalysed by dihydrofolate reductase: DHFR.

## Reaction sequence 99
1) L-Glutamine <=> Carbamoyl phosphate. 2 ATP + L-Glutamine + HCO3- + H2O <=> 2 ADP + Orthophosphate + L-Glutamate + Carbamoyl phosphate (R00575, EC 6.3.5.5). Catalysed by carbamoyl-phosphate synthase / aspartate carbamoyltransferase / dihydroorotase: CAD (100055366).
2) Carbamoyl phosphate <=> N-Carbamoyl-L-aspartate. Carbamoyl phosphate + L-Aspartate <=> Orthophosphate + N-Carbamoyl-L-aspartate (R01397, EC 2.1.3.2). Catalysed by carbamoyl-phosphate synthase / aspartate carbamoyltransferase / dihydroorotase: CAD.
3) N-Carbamoyl-L-aspartate <=> (S)-Dihydroorotate. (S)-Dihydroorotate + H2O <=> N-Carbamoyl-L-aspartate (R01993, EC 3.5.2.3). Catalysed by carbamoyl-phosphate synthase / aspartate carbamoyltransferase / dihydroorotase: CAD.
4) (S)-Dihydroorotate <=> Orotate. (S)-Dihydroorotate + Quinone <=> Orotate + Hydroquinone (R01868, EC 1.3.5.2). Catalysed by dihydroorotate dehydrogenase: DHODH (100067925).
5) Orotate + 5-Phospho-alpha-D-ribose 1-diphosphate <=> Orotidine 5'-phosphate. Orotidine 5'-phosphate + Diphosphate <=> Orotate + 5-Phospho-alpha-D-ribose 1-diphosphate (R01870, EC 2.4.2.10). Catalysed by uridine monophosphate synthetase: UMPS (100070386).
6) Orotidine 5'-phosphate <=> UMP. Orotidine 5'-phosphate <=> UMP + CO2 (R00965, EC 4.1.1.23). Catalysed by uridine monophosphate synthetase: UMPS.

## Reaction sequence 100 (genes listed for only part of it)
1) Propanoyl-CoA <=> Propenoyl-CoA. Electron-transferring flavoprotein + Propanoyl-CoA <=> Reduced electron-transferring flavoprotein + Propenoyl-CoA (R04432, EC 1.3.8.1). Catalysed by butyryl-CoA dehydrogenase: ACADS. Alternatively: Propanoyl-CoA + Oxygen <=> Propenoyl-CoA + Hydrogen peroxide (R12356, EC 1.3.3.6). Catalysed by acyl-CoA oxidase: ACOX1, ACOX3.
2) Propenoyl-CoA <=> 3-Hydroxypropionyl-CoA. 3-Hydroxypropionyl-CoA <=> Propenoyl-CoA + H2O (R03045, EC 4.2.1.17). Catalysed by enoyl-CoA hydratase: ECHS1; enoyl-CoA hydratase / 3-hydroxyacyl-CoA dehydrogenase / 3,2-trans-enoyl-CoA isomerase: EHHADH; enoyl-CoA hydratase / long-chain 3-hydroxyacyl-CoA dehydrogenase: HADHA.
3) 3-Hydroxypropionyl-CoA <=> 3-Hydroxypropanoate. 3-Hydroxypropanoate + CoA <=> 3-Hydroxypropionyl-CoA + H2O (R03158, EC 3.1.2.4). Catalysed by 3-hydroxyisobutyryl-CoA hydrolase: HIBCH (100069399).
4) 3-Hydroxypropanoate <=> 3-Oxopropanoate. Reaction R01608. No gene is listed for this step.
5) 3-Oxopropanoate <=> Acetyl-CoA. 3-Oxopropanoate + CoA + NAD+ <=> Acetyl-CoA + CO2 + NADH + H+ (R00705, EC 1.2.1.18, 1.2.1.27). Catalysed by malonate-semialdehyde dehydrogenase (acetylating) / methylmalonate-semialdehyde dehydrogenase: ALDH6A1 (100050834). Alternatively: 3-Oxopropanoate + CoA + NADP+ <=> Acetyl-CoA + CO2 + NADPH + H+ (R00706, EC 1.2.1.18). Catalysed by malonate-semialdehyde dehydrogenase (acetylating) / methylmalonate-semialdehyde dehydrogenase: ALDH6A1.

## Reaction sequence 101
1) Xanthine <=> Urate. Reaction R02103 (XDH, LOC100054641, LOC100054688), as in step 7 of reaction sequence 19. Alternatively: Reaction R02107 (XDH, LOC100054641, LOC100054688), as in step 7 of reaction sequence 19.
2) Urate <=> 5-Hydroxyisourate. Urate + Oxygen + H2O <=> 5-Hydroxyisourate + Hydrogen peroxide (R02106, EC 1.7.3.3). Catalysed by urate oxidase: UOX (100064919).

The pathway described above: Metabolic pathways - Equus caballus (horse)
KEGG pathway ecb01100
